Lipid Metabolism in an organism or community that the file does not name
Subsystem of JB_bin_30_pep (JianfengLiu1/Biohydrogen_GEMs_iMeta), a genome-scale metabolic model of an organism or community that the file does not name. It holds 5 reactions and 2 genes.
The model file names no subsystems; reactions are grouped by the subsystem or pathway that their identifiers have in BiGG, VMH, KEGG or MetaCyc, so a group may be only a fragment of its pathway.

1. 3-Methyl-2-oxopentanoate:lipoamide oxidoreductase(decarboxylating and acceptor-2-methylpropanoylating) (3M2OPLOXRD), EC 1.2.4.4
   (S)-3-Methyl-2-oxopentanoate + H+ + Lipoamide => S-(2-Methylbutanoyl)-dihydrolipoamide + CO2  (cytosol)

2. S-2-methylbutanoyl-CoA enzyme N6-dihydrolipoyllysine (BKDC1)
   S-(2-Methylbutanoyl)-dihydrolipoamide + CoA <=> 2-Methylbutanoyl-CoA + Dihydrolipoamide  (cytosol)
   Genes: JB_bin_30_GM001343

3. 2-methylpropanoyl-CoA enzyme N6-dihydrolipoyllysine (AT_MBD2)
   Dihydrolipoamide + Isobutyryl-CoA <=> S-(2-Methylpropanoyl)-dihydrolipoamide + CoA + H+  (cytosol)
   Genes: JB_bin_30_GM001343

4. BKDC
   S-(2-Methylpropanoyl)-dihydrolipoamide + CoA + H+ <=> Dihydrolipoamide + Isobutyryl-CoA  (cytosol)

5. NAD diphosphatase, peroxisomal (NADDPp_1)
   H2O + NAD+ <=> AMP + NMN + 2 H+  (cytosol)
   Genes: JB_bin_30_GM001049

Genes: JB_bin_30_GM001343, JB_bin_30_GM001049